Path2Models BMID000000140495: Streptomycin biosynthesis
Organism: Synechococcus sp. (strain ATCC 27144 / PCC 6301 / SAUG 1402/1)
7 reactions and 17 genes.
The model assigns no subsystems; reactions are grouped by the KEGG pathway of their KEGG reaction, so a group may be only a fragment of its pathway. Arrows are two-way because the pipeline did not curate directions.

reaction | equation | compartment | EC | gene rule | PMID
ATP:D-glucose 6-phosphotransferase | H(+) + beta-D-glucose 6-phosphate(2-) + ADP <=> ATP + D-glucopyranose | intracellular | 2.7.1.1, 2.7.1.2 | syc1291_c or syc1981_c | -
1D-myo-Inositol 3-phosphate phosphohydrolase | H2O + 1D-myo-inositol 3-phosphate(2-) <=> myo-inositol + phosphate | intracellular | 3.1.3.25 | syc1528_c or syc2329_c | -
dTDP-6-deoxy-L-talose:NADP+ 4-oxidoreductase | H(+) + dTDP-4-dehydro-6-deoxy-L-mannose(2-) + NADPH <=> NADP(+) + dTDP-6-deoxy-beta-L-mannose | intracellular | 1.1.1.133, 1.1.1.134 | syc1994_c or MetaCyc_GCDQ_2048_MONOMER | -
dTDP-4-dehydro-6-deoxy-D-glucose 3,5-epimerase | dTDP-4-dehydro-6-deoxy-L-mannose(2-) <=> dTDP-4-dehydro-6-deoxy-alpha-D-glucose | intracellular | 5.1.3.13 | syc1442_d or syc1995_c or MetaCyc_GCDQ_1475_MONOMER or MetaCyc_GCDQ_2049_MONOMER | -
dTDPglucose 4,6-hydro-lyase | H2O + dTDP-4-dehydro-6-deoxy-alpha-D-glucose <=> dTDP-alpha-D-glucose | intracellular | 4.2.1.46 | syc0401_d or syc1993_c or MetaCyc_GCDQ_409_MONOMER or MetaCyc_GCDQ_2047_MONOMER | -
dTTP:alpha-D-glucose-1-phosphate thymidylyltransferase | H(+) + diphosphate(3-) + dTDP-alpha-D-glucose <=> H(+) + dTTP(3-) + alpha-D-glucose 1-phosphate(2-) | intracellular | 2.7.7.24, 2.7.7.33 | syc1992_c or MetaCyc_GCDQ_2046_MONOMER | -
alpha-D-Glucose 1-phosphate 1,6-phosphomutase | beta-D-glucose 6-phosphate(2-) <=> alpha-D-glucose 1-phosphate(2-) | intracellular | 5.4.2.2, 5.4.2.5 | syc1350_d | -

Genes: syc1291_c, syc1981_c, syc1528_c, syc2329_c, syc1994_c, MetaCyc_GCDQ_2048_MONOMER, syc1442_d, syc1995_c, MetaCyc_GCDQ_1475_MONOMER, MetaCyc_GCDQ_2049_MONOMER, syc0401_d, syc1993_c, MetaCyc_GCDQ_409_MONOMER, MetaCyc_GCDQ_2047_MONOMER, syc1992_c, MetaCyc_GCDQ_2046_MONOMER, syc1350_d